Lactobacillus sp. HMSC064F12 (Tjmoutinho/Lactobacillus): Methane metabolism
Organism: Lactobacillus sp. HMSC064F12
4 reactions and 8 genes.
The model file names no subsystems; reactions are grouped by the subsystem or pathway that their identifiers have in BiGG, VMH, KEGG or MetaCyc, so a group may be only a fragment of its pathway.

1. D-arabino-hex-3-ulose-6-phosphate isomerase (rxn03644_c), EC 5.3.1.27
   D-arabino-6-Phospho-hex-3-ulose ⇌ D-fructose-6-phosphate  (cytosol)
   Genes: 1715146_._3_._peg_._464

2. ATP:D-fructose-6-phosphate 1-phosphotransferase (rxn00545_c), EC 2.7.1.11
   ATP + D-fructose-6-phosphate ⇌ ADP + H+ + D-fructose-1,6-bisphosphate  (cytosol)
   Genes: 1715146_._3_._peg_._1040 or 1715146_._3_._peg_._2045

3. D-Fructose-1,6-bisphosphate 1-phosphohydrolase (rxn00549_c), EC 3.1.3.11
   H2O + D-fructose-1,6-bisphosphate → Phosphate + D-fructose-6-phosphate  (cytosol)
   Genes: 1715146_._3_._peg_._2180 or 1715146_._3_._peg_._2046

4. D-fructose-1,6-bisphosphate D-glyceraldehyde-3-phosphate-lyase (glycerone-phosphate-forming) (rxn00786_c), EC 4.1.2.13
   D-fructose-1,6-bisphosphate ⇌ Glycerone-phosphate + Glyceraldehyde3-phosphate  (cytosol)
   Genes: 1715146_._3_._peg_._337 or 1715146_._3_._peg_._405 or 1715146_._3_._peg_._806